Glycerophospholipid metabolism in Escherichia coli KTE29 (part 2 of 2)
Subsystem of AGORA2 Escherichia coli KTE29, a genome-scale metabolic model of Escherichia coli KTE29, version 2.01. It holds 205 reactions and 77 genes.

- Glycerol 3-phosphate + H+ + fa1coa,Iso-C14:0 CoA Isotetradecanoyl-CoA → 1-isotetradecanoyl-sn-glycerol 3-phosphate (12-methyl-tridecanoyl, iso-C14) + CoA in the cytosol. isotetradecanoyl-glycerol-3-phosphate O-acyltransferase (EC 2.3.1.15), encoded by (WP_001272796.1 or WEQ_RS02635) or (WEQ_RS17115 and WEQ_RS07475). MetaNetX MNXR28664.
- 1-isotetradecanoyl-sn-glycerol 3-phosphate (12-methyl-tridecanoyl, iso-C14) + fa1coa,Iso-C14:0 CoA Isotetradecanoyl-CoA → CoA + H+ + 1,2-diisotetradecanoyl-sn-glycerol 3-phosphate (12-methyl-tridecanoyl, iso-C14) in the cytosol. isotetradecanoyl-1-acylglycerol-3-phosphate O-acyltransferase (EC 2.3.1.51), encoded by WP_000965712.1 or WEQ_RS07650 or WEQ_RS23530. MetaNetX MNXR28673.
- CTP + H+ + 1,2-diisotetradecanoyl-sn-glycerol 3-phosphate (12-methyl-tridecanoyl, iso-C14) → CDP-1,2-diisotetradecanoylglycerol (12-methyl-tridecanoyl, iso-C14) + Diphosphate in the cytosol. isotetradecanoyl-phosphatidate cytidylyltransferase (EC 2.7.7.41), encoded by WEQ_RS00140 or WP_000922446.1 or WEQ_RS15810. MetaNetX MNXR80503.
- CDP-1,2-diisotetradecanoylglycerol (12-methyl-tridecanoyl, iso-C14) + Glycerol 3-phosphate → CMP + H+ + Phosphatidylglycerophosphate (12-methyltridecanoyl, iso-C14) in the cytosol. isotetradecanoyl-CDPdiacylglycerolsn-glycerol-3-phosphate 3-phosphatidyltransferase (EC 2.7.8.5), encoded by WP_001160188.1 or WEQ_RS13140 or WEQ_RS15815. MetaNetX MNXR28718.
- H2O + Phosphatidylglycerophosphate (12-methyltridecanoyl, iso-C14) → Phosphatidylglycerol (12-methyltridecanoyl, iso-C14) + phosphate in the cytosol. isotetradecanoyl-Phosphatidylglycerophosphate phosphohydrolase (EC 3.1.3.27), encoded by (WP_000154049.1 or WEQ_RS20490) or (WEQ_RS16300 or WP_001256538.1). MetaNetX MNXR28724.
- CDP-1,2-diisotetradecanoylglycerol (12-methyl-tridecanoyl, iso-C14) + L-serine → CMP + H+ + Phosphatidylserine (12-methyl-tridecanoyl, iso-C14) in the cytosol. isotetradecanoyl-CDPdiacylglycerol-serine O-phosphatidyltransferase (EC 2.7.8.8), encoded by WEQ_RS09895. MetaNetX MNXR28685.
- H+ + Phosphatidylserine (12-methyl-tridecanoyl, iso-C14) → CO2 + Phosphatidylethanolamine (12-methyl-tridecanoyl, iso-C14) in the cytosol. isotetradecanoyl-phosphatidylserine decarboxylase (EC 4.1.1.65), encoded by WEQ_RS02055 or WP_000934910.1. MetaNetX MNXR28691.
- Glycerol 3-phosphate + H+ + fa3coa,Iso-C15:0 CoA Isopentadecanoyl-CoA → 1-isopentadecanoyl-sn-glycerol 3-phosphate (13-methyl-tetradecanoyl, iso-C15) + CoA in the cytosol. isopentadecanoyl-glycerol-3-phosphate O-acyltransferase (EC 2.3.1.15), encoded by (WEQ_RS02635 or WP_001272796.1) or (WEQ_RS17115 and WEQ_RS07475). MetaNetX MNXR28665.
- 1-isopentadecanoyl-sn-glycerol 3-phosphate (13-methyl-tetradecanoyl, iso-C15) + fa3coa,Iso-C15:0 CoA Isopentadecanoyl-CoA → CoA + H+ + 1,2-diisopentadecanoyl-sn-glycerol 3-phosphate (13-methyl-tetradecanoyl, iso-C15) in the cytosol. isopentadecanoyl-1-acylglycerol-3-phosphate O-acyltransferase (EC 2.3.1.51), encoded by WP_000965712.1 or WEQ_RS23530 or WEQ_RS07650. MetaNetX MNXR28674.
- CTP + H+ + 1,2-diisopentadecanoyl-sn-glycerol 3-phosphate (13-methyl-tetradecanoyl, iso-C15) → CDP-1,2-diisopentadecanoylglycerol (13-methyl-tetradecanoyl, iso-C15) + Diphosphate in the cytosol. isopentadecanoyl-phosphatidate cytidylyltransferase (EC 2.7.7.41), encoded by WEQ_RS00140 or WEQ_RS15810 or WP_000922446.1. MetaNetX MNXR80504.
- CDP-1,2-diisopentadecanoylglycerol (13-methyl-tetradecanoyl, iso-C15) + Glycerol 3-phosphate → CMP + H+ + Phosphatidylglycerophosphate (13-methyltetradecanoyl, iso-C15) in the cytosol. isopentadecanoyl-CDPdiacylglycerolsn-glycerol-3-phosphate 3-phosphatidyltransferase (EC 2.7.8.5), encoded by WP_001160188.1 or WEQ_RS13140 or WEQ_RS15815. MetaNetX MNXR28719.
- H2O + Phosphatidylglycerophosphate (13-methyltetradecanoyl, iso-C15) → Phosphatidylglycerol (13-methyltetradecanoyl, iso-C15) + phosphate in the cytosol. isopentadecanoyl-Phosphatidylglycerophosphate phosphohydrolase (EC 3.1.3.27), encoded by (WEQ_RS20490 or WP_000154049.1) or (WEQ_RS16300 or WP_001256538.1). MetaNetX MNXR28725.
- CDP-1,2-diisopentadecanoylglycerol (13-methyl-tetradecanoyl, iso-C15) + L-serine → CMP + H+ + Phosphatidylserine (13-methyl-tetradecanoyl, iso-C15) in the cytosol. isopentadecanoyl-CDPdiacylglycerol-serine O-phosphatidyltransferase (EC 2.7.8.8), encoded by WEQ_RS09895. MetaNetX MNXR28686.
- H+ + Phosphatidylserine (13-methyl-tetradecanoyl, iso-C15) → CO2 + Phosphatidylethanolamine (13-methyl-tetradecanoyl, iso-C15) in the cytosol. isopentadecanoyl-phosphatidylserine decarboxylase (EC 4.1.1.65), encoded by WP_000934910.1 or WEQ_RS02055. MetaNetX MNXR28692.
- Glycerol 3-phosphate + H+ + fa6coa,Iso-C16:0 CoA Isohexadecanoyl-CoA → 1-isohexadecanoyl-sn-glycerol 3-phosphate (14-methyl-pentadecanoyl, iso-C16) + CoA in the cytosol. isohexadecanoyl-glycerol-3-phosphate O-acyltransferase (EC 2.3.1.15), encoded by (WP_001272796.1 or WEQ_RS02635) or (WEQ_RS17115 and WEQ_RS07475). MetaNetX MNXR28667.
- 1-isohexadecanoyl-sn-glycerol 3-phosphate (14-methyl-pentadecanoyl, iso-C16) + fa6coa,Iso-C16:0 CoA Isohexadecanoyl-CoA → CoA + H+ + 1,2-diisohexadecanoyl-sn-glycerol 3-phosphate (14-methyl-pentadecanoyl, iso-C16) in the cytosol. isohexadecanoyl-1-acylglycerol-3-phosphate O-acyltransferase (EC 2.3.1.51), encoded by WEQ_RS07650 or WEQ_RS23530 or WP_000965712.1. MetaNetX MNXR28676.
- CTP + H+ + 1,2-diisohexadecanoyl-sn-glycerol 3-phosphate (14-methyl-pentadecanoyl, iso-C16) → CDP-1,2-diisohexadecanoylglycerol (14-methyl-pentadecanoyl, iso-C16) + Diphosphate in the cytosol. isohexadecanoyl-phosphatidate cytidylyltransferase (EC 2.7.7.41), encoded by WEQ_RS00140 or WP_000922446.1 or WEQ_RS15810. MetaNetX MNXR80506.
- CDP-1,2-diisohexadecanoylglycerol (14-methyl-pentadecanoyl, iso-C16) + Glycerol 3-phosphate → CMP + H+ + Phosphatidylglycerophosphate (14-methylpentadecanoyl, iso-C16) in the cytosol. isohexadecanoyl-CDPdiacylglycerolsn-glycerol-3-phosphate 3-phosphatidyltransferase (EC 2.7.8.5), encoded by WEQ_RS15815 or WEQ_RS13140 or WP_001160188.1. MetaNetX MNXR28721.
- H2O + Phosphatidylglycerophosphate (14-methylpentadecanoyl, iso-C16) → Phosphatidylglycerol (14-methylpentadecanoyl, iso-C16) + phosphate in the cytosol. isohexadecanoyl-Phosphatidylglycerophosphate phosphohydrolase (EC 3.1.3.27), encoded by (WP_000154049.1 or WEQ_RS20490) or (WP_001256538.1 or WEQ_RS16300). MetaNetX MNXR28727.
- CDP-1,2-diisohexadecanoylglycerol (14-methyl-pentadecanoyl, iso-C16) + L-serine → CMP + H+ + Phosphatidylserine (14-methyl-pentadecanoyl, iso-C16) in the cytosol. isohexadecanoyl-CDPdiacylglycerol-serine O-phosphatidyltransferase (EC 2.7.8.8), encoded by WEQ_RS09895. MetaNetX MNXR28688.
- H+ + Phosphatidylserine (14-methyl-pentadecanoyl, iso-C16) → CO2 + Phosphatidylethanolamine (14-methyl-pentadecanoyl, iso-C16) in the cytosol. isohexadecanoyl-phosphatidylserine decarboxylase (EC 4.1.1.65), encoded by WEQ_RS02055 or WP_000934910.1. MetaNetX MNXR28694.
- Glycerol 3-phosphate + fa11coa, Iso-C17:0 CoA Isoheptadecanoyl-CoA → 1-isoheptadecanoyl-sn-glycerol 3-phosphate (15-methyl-hexadecanoyl, iso-C17) + CoA in the cytosol. isoheptadecanoyl-glycerol-3-phosphate O-acyltransferase (EC 2.3.1.15), encoded by (WP_001272796.1 or WEQ_RS02635) or (WEQ_RS07475 and WEQ_RS17115). MetaNetX MNXR28662.
- 1-isoheptadecanoyl-sn-glycerol 3-phosphate (15-methyl-hexadecanoyl, iso-C17) + fa11coa, Iso-C17:0 CoA Isoheptadecanoyl-CoA → CoA + 1,2-diisoheptadecanoyl-sn-glycerol 3-phosphate (15-methyl-hexadecanoyl, iso-C17) in the cytosol. isoheptadecanoyl-1-acylglycerol-3-phosphate O-acyltransferase (EC 2.3.1.51), encoded by WP_000965712.1 or WEQ_RS07650 or WEQ_RS23530. MetaNetX MNXR28672.
- CTP + H+ + 1,2-diisoheptadecanoyl-sn-glycerol 3-phosphate (15-methyl-hexadecanoyl, iso-C17) → CDP-1,2-diisoheptadecanoylglycerol (15-methyl-hexadecanoyl, iso-C17) + Diphosphate in the cytosol. isoheptadecanoyl-phosphatidate cytidylyltransferase (EC 2.7.7.41), encoded by WEQ_RS00140 or WEQ_RS15810 or WP_000922446.1. MetaNetX MNXR80501.
- CDP-1,2-diisoheptadecanoylglycerol (15-methyl-hexadecanoyl, iso-C17) + Glycerol 3-phosphate → CMP + H+ + Phosphatidylglycerophosphate (15-methyl-hexadecanoyl, iso-C17) in the cytosol. isoheptadecanoyl-CDPdiacylglycerolsn-glycerol-3-phosphate 3-phosphatidyltransferase (EC 2.7.8.5), encoded by WP_001160188.1 or WEQ_RS13140 or WEQ_RS15815. MetaNetX MNXR28716.
- H2O + Phosphatidylglycerophosphate (15-methyl-hexadecanoyl, iso-C17) → Phosphatidylglycerol (15-methyl-hexadecanoyl, iso-C17) + phosphate in the cytosol. isoheptadecanoyl-Phosphatidylglycerophosphate phosphohydrolase (EC 3.1.3.27), encoded by (WP_000154049.1 or WEQ_RS20490) or (WP_001256538.1 or WEQ_RS16300). MetaNetX MNXR28722.
- CDP-1,2-diisoheptadecanoylglycerol (15-methyl-hexadecanoyl, iso-C17) + L-serine → CMP + H+ + Phosphatidylserine (15-methyl-hexadecanoyl, iso-C17) in the cytosol. isoheptadecanoyl-CDPdiacylglycerol-serine O-phosphatidyltransferase (EC 2.7.8.8), encoded by WEQ_RS09895. MetaNetX MNXR28683.
- H+ + Phosphatidylserine (15-methyl-hexadecanoyl, iso-C17) → CO2 + Phosphatidylethanolamine (15-methyl-hexadecanoyl, iso-C17) in the cytosol. isoheptadecanoyl-phosphatidylserine decarboxylase (EC 4.1.1.65), encoded by WEQ_RS02055 or WP_000934910.1. MetaNetX MNXR28689.
- CTP + Glycerol 3-phosphate + H+ → CDPglycerol + Diphosphate in the cytosol. glycerol-3-phosphate cytidylyltransferase (EC 2.7.7.39), encoded by WEQ_RS21550 or WP_001583174.1. MetaNetX MNXR99874.
- Glycerol 3-phosphate + NAD+ ⇌ Dihydroxyacetone phosphate + H+ + NADH in the cytosol. Glycerol-3-Phosphate Dehydrogenase (NAD) (EC 1.1.1.94), encoded by WEQ_RS04835 or WEQ_RS04835. MetaNetX MNXR2438.
- Dihydroxyacetone phosphate + H2O → glycerone + phosphate in the cytosol. Alkaline Phosphatase (EC 3.1.3.1), encoded by (WP_001583248.1 or WEQ_RS20655) or WP_000114234.1. MetaNetX MNXR662.
- Acyl coenzyme A + Dihydroxyacetone phosphate ⇌ 1-acylglycerone 3-phosphate(2-) + CoA + H+ in the cytosol. Acyl-CoA:glycerone-phosphate O-acyltransferase, encoded by WP_001122789.1 or WEQ_RS02800.
- Glycerol 3-phosphate + NADP+ → Dihydroxyacetone phosphate + H+ + NADPH in the cytosol. glycerol-3-phosphate dehydrogenase (NADP) (EC 1.1.1.94), encoded by WEQ_RS04835 or WEQ_RS04835. Rhea 11099; KEGG R00844; MetaNetX MNXR99877.
- Glycerol 3-phosphate + Ubiquinone-8 → Dihydroxyacetone phosphate + Ubiquinol-8 in the cytosol. glycerol-3-phosphate dehydrogenase (ubiquinone-8) (EC 1.1.99.5), encoded by WP_000448153.1. MetaNetX MNXR69074.
- Glycerol 3-phosphate + Menaquinone 8 → Dihydroxyacetone phosphate + Menaquinol 8 in the cytosol. glycerol-3-phosphate dehydrogenase (menaquinone-8) (EC 1.1.99.5), encoded by WEQ_RS05790 or ((WEQ_RS11460 or WP_000857257.1) and (WEQ_RS11455 or WP_001583705.1)). MetaNetX MNXR26706.
- 2-Demethylmenaquinone 8 + Glycerol 3-phosphate → 2-Demethylmenaquinol 8 + Dihydroxyacetone phosphate in the cytosol. glycerol-3-phosphate dehydrogenase (demethylmenaquinone-8) (EC 1.1.99.5), encoded by WEQ_RS05790 or ((WP_000857257.1 or WEQ_RS11460) and (WP_001583705.1 or WEQ_RS11455)). MetaNetX MNXR69075.
- FAD + Glycerol 3-phosphate → Dihydroxyacetone phosphate + FADH2 in the cytosol. glycerol 3 phosphate dehydrogenase FAD irreversible, encoded by (WEQ_RS11455 or WP_001583705.1) or WEQ_RS05790 or (WEQ_RS11460 or WP_000857257.1) or WP_000448153.1.
- Glycerol + NADP+ ⇌ D-Glyceraldehyde + H+ + NADPH in the cytosol. Glycerol:NADP+ Oxidoreductase (EC 1.1.1.72), encoded by WP_001058807.1.
- CDP-1,2-ditetradecanoylglycerol + L-serine → CMP + H+ + phosphatidylserine (ditetradecanoyl, n-C14:0) in the cytosol. Phosphatidylserine syntase (n-C14:0) (EC 2.7.8.8), encoded by WEQ_RS09895. MetaNetX MNXR69813.
- H+ + phosphatidylserine (ditetradecanoyl, n-C14:0) → CO2 + phosphatidylethanolamine (ditetradecanoyl, n-C14:0) in the cytosol. Phosphatidylserine decarboxylase (n-C14:0) (EC 4.1.1.65), encoded by WEQ_RS02055 or WP_000934910.1. MetaNetX MNXR69802.
- N-Acyl-L-amino acid + H2O ⇌ R total + H+ + L-2-Amino acid in the cytosol. N-Acyl-L-amino-acid amidohydrolase, encoded by WP_001583758.1.
- ATP + CoA + Pimelate → AMP + Pimeloyl-CoA + Diphosphate in the cytosol. 6-carboxyhexanoate-CoA ligase (EC 6.2.1.14), no gene assigned. MetaNetX MNXR1141.
- 1,2-Diacyl-sn-glycerol (didodecanoyl, n-C12:0) + ATP → ADP + H+ + 1,2-didodecanoyl-sn-glycerol 3-phosphate in the cytosol. diacylglycerol kinase (n-C12:0) (EC 2.7.1.107), encoded by WEQ_RS02630 or WP_000002907.1. MetaNetX MNXR94179.
- 1,2-Diacyl-sn-glycerol (ditetradecanoyl, n-C14:0) + ATP → ADP + H+ + 1,2-ditetradecanoyl-sn-glycerol 3-phosphate in the cytosol. diacylglycerol kinase (n-C14:0) (EC 2.7.1.107), encoded by WEQ_RS02630 or WP_000002907.1. MetaNetX MNXR94180.
- 1,2-Diacyl-sn-glycerol (ditetradec-7-enoyl, n-C14:1) + ATP → ADP + H+ + 1,2-ditetradec-7-enoyl-sn-glycerol 3-phosphate in the cytosol. diacylglycerol kinase (n-C14:1) (EC 2.7.1.107), encoded by WEQ_RS02630 or WP_000002907.1. MetaNetX MNXR94181.
- 1,2-Diacyl-sn-glycerol (dihexadecanoyl, n-C16:0) + ATP → ADP + H+ + 1,2-dihexadecanoyl-sn-glycerol 3-phosphate in the cytosol. diacylglycerol kinase (n-C16:0) (EC 2.7.1.107), encoded by WP_000002907.1 or WEQ_RS02630. MetaNetX MNXR82117.
- 1,2-Diacyl-sn-glycerol (dihexadec-9-enoyl, n-C16:1) + ATP → ADP + H+ + 1,2-dihexadec-9-enoyl-sn-glycerol 3-phosphate in the cytosol. diacylglycerol kinase (n-C16:1) (EC 2.7.1.107), encoded by WEQ_RS02630 or WP_000002907.1. MetaNetX MNXR94182.
- 1,2-Diacyl-sn-glycerol (dioctadecanoyl, n-C18:0) + ATP → ADP + H+ + 1,2-dioctadecanoyl-sn-glycerol 3-phosphate in the cytosol. diacylglycerol kinase (n-C18:0) (EC 2.7.1.107), encoded by WP_000002907.1 or WEQ_RS02630. MetaNetX MNXR94183.
- 1,2-Diacyl-sn-glycerol (dioctadec-11-enoyl, n-C18:1) + ATP → ADP + H+ + 1,2-dioctadec-11-enoyl-sn-glycerol 3-phosphate in the cytosol. diacylglycerol kinase (n-C18:1) (EC 2.7.1.107), encoded by WEQ_RS02630 or WP_000002907.1. MetaNetX MNXR94184.
- (2-Aminoethyl)phosphonate + CTP + H+ → CMP-2-aminoethylphosphonate + Diphosphate in the cytosol. Ethanolamine-Phosphate Cytidylyltransferase (EC 2.7.7.14), encoded by WEQ_RS19470.
- sn-Glycero-3-phosphocholine + H2O → Choline + Glycerol 3-phosphate + H+ in the cytosol. Glycerophosphodiester Phosphodiesterase (Glycerophosphocholine) (EC 3.1.4.2, 3.1.4.46), encoded by (WP_000073590.1 or WEQ_RS05665 or WP_000768973.1) or WEQ_RS11470. Rhea 16064; KEGG R01030; MetaNetX MNXR100410.
- Choline + NADP+ ⇌ betaine aldehyde + H+ + NADPH in the cytosol. Choline dehydrogenase (NADP), encoded by WEQ_RS15465 or WP_001349988.1 or WEQ_RS01515 or WP_000737339.1 or WEQ_RS16485 or WP_000855625.1 or WEQ_RS20895 or WEQ_RS04950.
- cholesterol + Phosphatidylcholine → lysophosphatidylcholine + cholesterol ester in the cytosol. Phosphatidylcholine:Sterol O-Acyltransferase (EC 2.3.1.43), encoded by WP_000524972.1 or WP_001583330.1 or WEQ_RS18880. Rhea 21207; KEGG R02114.
- 2-Acyl-Sn-Glycero-3-Phosphocholine ⇌ lysophosphatidylcholine in the cytosol. Lysolecithin 2,3-acylmutase, encoded by WP_000071134.1 or WEQ_RS06890.
- 1,2-Dianteisoheptadecanoyl-sn-glycerol + ATP → ADP + H+ + 1,2-dianteisoheptadecanoyl-sn-glycerol 3-phosphate (14-methyl-hexadecanoyl, anteiso-C17) in the cytosol. anteisoheptadecanoyl-Diacylglycerol kinase (EC 2.7.1.107), encoded by WEQ_RS02630 or WP_000002907.1. MetaNetX MNXR28711.
- 1,2-Dianteisopentadecanoyl-sn-glycerol + ATP → ADP + H+ + 1,2-dianteisopentadecanoyl-sn-glycerol 3-phosphate (12-methyl-tetradecanoyl, anteiso-C15) in the cytosol. anteisopentadecanoyl-Diacylglycerol kinase (EC 2.7.1.107), encoded by WEQ_RS02630 or WP_000002907.1. MetaNetX MNXR28714.
- 1,2-Diisoheptadecanoyl-sn-glycerol + ATP → ADP + H+ + 1,2-diisoheptadecanoyl-sn-glycerol 3-phosphate (15-methyl-hexadecanoyl, iso-C17) in the cytosol. isoheptadecanoyl-Diacylglycerol kinase (EC 2.7.1.107), encoded by WEQ_RS02630 or WP_000002907.1. MetaNetX MNXR28710.
- 1,2-Diisohexadecanoyl-sn-glycerol + ATP → ADP + H+ + 1,2-diisohexadecanoyl-sn-glycerol 3-phosphate (14-methyl-pentadecanoyl, iso-C16) in the cytosol. isohexadecanoyl-Diacylglycerol kinase (EC 2.7.1.107), encoded by WEQ_RS02630 or WP_000002907.1. MetaNetX MNXR28715.
- 1,2-Diisopentadecanoyl-sn-glycerol + ATP → ADP + H+ + 1,2-diisopentadecanoyl-sn-glycerol 3-phosphate (13-methyl-tetradecanoyl, iso-C15) in the cytosol. isopentadecanoyl-Diacylglycerol kinase (EC 2.7.1.107), encoded by WEQ_RS02630 or WP_000002907.1. MetaNetX MNXR28713.
- 1,2-Diisotetradecanoyl-sn-glycerol + ATP → ADP + H+ + 1,2-diisotetradecanoyl-sn-glycerol 3-phosphate (12-methyl-tridecanoyl, iso-C14) in the cytosol. isotetradecanoyl-Diacylglycerol kinase (EC 2.7.1.107), encoded by WEQ_RS02630 or WP_000002907.1. MetaNetX MNXR28712.
- 1-Acyl-sn-glycero-3-phosphoethanolamine (n-C12:0) + H2O → laurate + sn-Glycero-3-phosphoethanolamine + H+ in the cytosol. Lysophospholipase L1 (2-acylglycerophosphoethanolamine, n-C12:0) (EC 3.1.1.5), encoded by WP_000487654.1 or WEQ_RS03735. MetaNetX MNXR94194.
- sn-Glycero-3-phosphoethanolamine + H2O → Ethanolamine + Glycerol 3-phosphate + H+ in the cytosol. Glycerophosphodiester phosphodiesterase (Glycerophosphoethanolamine) (EC 3.1.4.46), encoded by (WEQ_RS05665 or WP_000768973.1 or WP_000073590.1) or WEQ_RS11470. MetaNetX MNXR2803.
- 1-Acyl-sn-glycero-3-phosphoethanolamine (n-C14:0) + H2O → sn-Glycero-3-phosphoethanolamine + H+ + tetradecanoate (n-C14:0) in the cytosol. Lysophospholipase L1 (2-acylglycerophosphoethanolamine, n-C14:0) (EC 3.1.1.5), encoded by WP_000487654.1 or WEQ_RS03735. MetaNetX MNXR3277.
- 1-Acyl-sn-glycero-3-phosphoethanolamine (n-C14:1) + H2O → sn-Glycero-3-phosphoethanolamine + H+ + tetradecenoate (n-C14:1) in the cytosol. Lysophospholipase L1 (2-acylglycerophosphoethanolamine, n-C14:1) (EC 3.1.1.5), encoded by WEQ_RS03735 or WP_000487654.1. MetaNetX MNXR94195.
- 1-Acyl-sn-glycero-3-phosphoethanolamine (n-C16:0) + H2O → sn-Glycero-3-phosphoethanolamine + H+ + Hexadecanoate (n-C16:0) in the cytosol. Lysophospholipase L1 (2-acylglycerophosphoethanolamine, n-C16:0) (EC 3.1.1.5), encoded by WP_000487654.1 or WEQ_RS03735. MetaNetX MNXR3279.
- 1-Acyl-sn-glycero-3-phosphoethanolamine (n-C16:1) + H2O → sn-Glycero-3-phosphoethanolamine + H+ + Hexadecenoate (n-C16:1) in the cytosol. Lysophospholipase L1 (2-acylglycerophosphoethanolamine, n-C16:1) (EC 3.1.1.5), encoded by WP_000487654.1 or WEQ_RS03735. MetaNetX MNXR94196.
- 1-Acyl-sn-glycero-3-phosphoethanolamine (n-C18:0) + H2O → sn-Glycero-3-phosphoethanolamine + H+ + octadecanoate (n-C18:0) in the cytosol. Lysophospholipase L1 (2-acylglycerophosphoethanolamine, n-C18:0) (EC 3.1.1.5), encoded by WEQ_RS03735 or WP_000487654.1. MetaNetX MNXR80382.
- 1-Acyl-sn-glycero-3-phosphoethanolamine (n-C18:1) + H2O → sn-Glycero-3-phosphoethanolamine + H+ + octadecenoate (n-C18:1) in the cytosol. Lysophospholipase L1 (2-acylglycerophosphoethanolamine, n-C18:1) (EC 3.1.1.5), encoded by WP_000487654.1 or WEQ_RS03735. MetaNetX MNXR80383.
- 1-Acyl-sn-glycero-3-phosphoglycerol (n-C12:0) + H2O → laurate + Glycerophosphoglycerol + H+ in the cytosol. Lysophospholipase L1 (2-acylglycerophosphoglycerol, n-C12:0) (EC 3.1.1.5), encoded by WEQ_RS03735 or WP_000487654.1. MetaNetX MNXR94197.
- Glycerophosphoglycerol + H2O → Glycerol 3-phosphate + Glycerol + H+ in the cytosol. Glycerophosphodiester phosphodiesterase (Glycerophosphoglycerol) (EC 3.1.4.46), encoded by (WP_000073590.1 or WEQ_RS05665 or WP_000768973.1) or WEQ_RS11470. MetaNetX MNXR69183.
- 1-Acyl-sn-glycero-3-phosphoglycerol (n-C14:0) + H2O → Glycerophosphoglycerol + H+ + tetradecanoate (n-C14:0) in the cytosol. Lysophospholipase L1 (2-acylglycerophosphoglycerol, n-C14:0) (EC 3.1.1.5), encoded by WP_000487654.1 or WEQ_RS03735. MetaNetX MNXR94198.
- 1-Acyl-sn-glycero-3-phosphoglycerol (n-C14:1) + H2O → Glycerophosphoglycerol + H+ + tetradecenoate (n-C14:1) in the cytosol. Lysophospholipase L1 (2-acylglycerophosphoglycerol, n-C14:1) (EC 3.1.1.5), encoded by WP_000487654.1 or WEQ_RS03735. MetaNetX MNXR94199.
- 1-Acyl-sn-glycero-3-phosphoglycerol (n-C16:0) + H2O → Glycerophosphoglycerol + H+ + Hexadecanoate (n-C16:0) in the cytosol. Lysophospholipase L1 (2-acylglycerophosphoglycerol, n-C16:0) (EC 3.1.1.5), encoded by WP_000487654.1 or WEQ_RS03735. MetaNetX MNXR94200.
- 1-Acyl-sn-glycero-3-phosphoglycerol (n-C16:1) + H2O → Glycerophosphoglycerol + H+ + Hexadecenoate (n-C16:1) in the cytosol. Lysophospholipase L1 (2-acylglycerophosphoglycerol, n-C16:1) (EC 3.1.1.5), encoded by WP_000487654.1 or WEQ_RS03735. MetaNetX MNXR94201.
- 1-Acyl-sn-glycero-3-phosphoglycerol (n-C18:0) + H2O → Glycerophosphoglycerol + H+ + octadecanoate (n-C18:0) in the cytosol. Lysophospholipase L1 (2-acylglycerophosphoglycerol, n-C18:0) (EC 3.1.1.5), encoded by WEQ_RS03735 or WP_000487654.1. MetaNetX MNXR94202.
- 1-Acyl-sn-glycero-3-phosphoglycerol (n-C18:1) + H2O → Glycerophosphoglycerol + H+ + octadecenoate (n-C18:1) in the cytosol. Lysophospholipase L1 (2-acylglycerophosphoglycerol, n-C18:1) (EC 3.1.1.5), encoded by WP_000487654.1 or WEQ_RS03735. MetaNetX MNXR69346.
- 2-dodecanoyl-sn-glycerol 3-phosphate + H2O → laurate + Glycerol 3-phosphate + 2 H+ in the cytosol. Lysophospholipase L2 (2-acylglycerophosphotidate, n-C12:0) (EC 3.1.1.5), encoded by WP_000487654.1 or WEQ_RS03735. MetaNetX MNXR69347.
- 2-tetradecanoyl-sn-glycerol 3-phosphate + H2O → Glycerol 3-phosphate + 2 H+ + tetradecanoate (n-C14:0) in the cytosol. Lysophospholipase L2 (2-acylglycerophosphotidate, n-C14:0) (EC 3.1.1.5), encoded by WEQ_RS03735 or WP_000487654.1. MetaNetX MNXR69348.
- 2-tetradec-7-enoyl-sn-glycerol 3-phosphate + H2O → Glycerol 3-phosphate + 2 H+ + tetradecenoate (n-C14:1) in the cytosol. Lysophospholipase L2 (2-acylglycerophosphotidate, n-C14:1) (EC 3.1.1.5), encoded by WP_000487654.1 or WEQ_RS03735. MetaNetX MNXR69349.
- 2-hexadecanoyl-sn-glycerol 3-phosphate + H2O → Glycerol 3-phosphate + 2 H+ + Hexadecanoate (n-C16:0) in the cytosol. Lysophospholipase L2 (2-acylglycerophosphotidate, n-C16:0) (EC 3.1.1.5), encoded by WP_000487654.1 or WEQ_RS03735. MetaNetX MNXR83224.
- 2-hexadec-9-enoyl-sn-glycerol 3-phosphate + H2O → Glycerol 3-phosphate + 2 H+ + Hexadecenoate (n-C16:1) in the cytosol. Lysophospholipase L2 (2-acylglycerophosphotidate, n-C16:1) (EC 3.1.1.5), encoded by WP_000487654.1 or WEQ_RS03735. MetaNetX MNXR80385.
- 2-octadecanoyl-sn-glycerol 3-phosphate + H2O → Glycerol 3-phosphate + 2 H+ + octadecanoate (n-C18:0) in the cytosol. Lysophospholipase L2 (2-acylglycerophosphotidate, n-C18:0) (EC 3.1.1.5), encoded by WP_000487654.1 or WEQ_RS03735. MetaNetX MNXR83225.
- 2-octadec-11-enoyl-sn-glycerol 3-phosphate + H2O → Glycerol 3-phosphate + 2 H+ + octadecenoate (n-C18:1) in the cytosol. Lysophospholipase L2 (2-acylglycerophosphotidate, n-C18:1) (EC 3.1.1.5), encoded by WP_000487654.1 or WEQ_RS03735. MetaNetX MNXR69352.
- 2-Acyl-sn-glycero-3-phosphoethanolamine (n-C12:0) + H2O → laurate + sn-Glycero-3-phosphoethanolamine + H+ in the cytosol. Lysophospholipase L2 (2-acylglycerophosphoethanolamine, n-C12:0) (EC 3.1.1.5), encoded by WEQ_RS03735 or WP_000487654.1. MetaNetX MNXR94217.
- 2-Acyl-sn-glycero-3-phosphoethanolamine (n-C14:0) + H2O → sn-Glycero-3-phosphoethanolamine + H+ + tetradecanoate (n-C14:0) in the cytosol. Lysophospholipase L2 (2-acylglycerophosphoethanolamine, n-C14:0) (EC 3.1.1.5), encoded by WP_000487654.1 or WEQ_RS03735. MetaNetX MNXR3312.
- 2-Acyl-sn-glycero-3-phosphoethanolamine (n-C14:1) + H2O → sn-Glycero-3-phosphoethanolamine + H+ + tetradecenoate (n-C14:1) in the cytosol. Lysophospholipase L2 (2-acylglycerophosphoethanolamine, n-C14:1) (EC 3.1.1.5), encoded by WEQ_RS03735 or WP_000487654.1. MetaNetX MNXR94218.
- 2-Acyl-sn-glycero-3-phosphoethanolamine (n-C16:0) + H2O → sn-Glycero-3-phosphoethanolamine + H+ + Hexadecanoate (n-C16:0) in the cytosol. Lysophospholipase L2 (2-acylglycerophosphoethanolamine, n-C16:0) (EC 3.1.1.5), encoded by WP_000487654.1 or WEQ_RS03735. MetaNetX MNXR69370.
- 2-Acyl-sn-glycero-3-phosphoethanolamine (n-C16:1) + H2O → sn-Glycero-3-phosphoethanolamine + H+ + Hexadecenoate (n-C16:1) in the cytosol. Lysophospholipase L2 (2-acylglycerophosphoethanolamine, n-C16:1) (EC 3.1.1.5), encoded by WEQ_RS03735 or WP_000487654.1. MetaNetX MNXR94219.
- 2-Acyl-sn-glycero-3-phosphoethanolamine (n-C18:0) + H2O → sn-Glycero-3-phosphoethanolamine + H+ + octadecanoate (n-C18:0) in the cytosol. Lysophospholipase L2 (2-acylglycerophosphoethanolamine, n-C18:0) (EC 3.1.1.5), encoded by WP_000487654.1 or WEQ_RS03735. MetaNetX MNXR69371.
- 2-Acyl-sn-glycero-3-phosphoethanolamine (n-C18:1) + H2O → sn-Glycero-3-phosphoethanolamine + H+ + octadecenoate (n-C18:1) in the cytosol. Lysophospholipase L2 (2-acylglycerophosphoethanolamine, n-C18:1) (EC 3.1.1.5), encoded by WEQ_RS03735 or WP_000487654.1. MetaNetX MNXR94220.
- 2-Acyl-sn-glycero-3-phosphoglycerol (n-C12:0) + H2O → laurate + Glycerophosphoglycerol + H+ in the cytosol. Lysophospholipase L2 (2-acylglycerophosphoglycerol, n-C12:0) (EC 3.1.1.5), encoded by WP_000487654.1 or WEQ_RS03735. MetaNetX MNXR94221.
- 2-Acyl-sn-glycero-3-phosphoglycerol (n-C14:0) + H2O → Glycerophosphoglycerol + H+ + tetradecanoate (n-C14:0) in the cytosol. Lysophospholipase L2 (2-acylglycerophosphoglycerol, n-C14:0) (EC 3.1.1.5), encoded by WP_000487654.1 or WEQ_RS03735. MetaNetX MNXR94222.
- 2-Acyl-sn-glycero-3-phosphoglycerol (n-C14:1) + H2O → Glycerophosphoglycerol + H+ + tetradecenoate (n-C14:1) in the cytosol. Lysophospholipase L2 (2-acylglycerophosphoglycerol, n-C14:1) (EC 3.1.1.5), encoded by WP_000487654.1 or WEQ_RS03735. MetaNetX MNXR94223.
- 2-Acyl-sn-glycero-3-phosphoglycerol (n-C16:0) + H2O → Glycerophosphoglycerol + H+ + Hexadecanoate (n-C16:0) in the cytosol. Lysophospholipase L2 (2-acylglycerophosphoglycerol, n-C16:0) (EC 3.1.1.5), encoded by WP_000487654.1 or WEQ_RS03735. MetaNetX MNXR94224.
- 2-Acyl-sn-glycero-3-phosphoglycerol (n-C16:1) + H2O → Glycerophosphoglycerol + H+ + Hexadecenoate (n-C16:1) in the cytosol. Lysophospholipase L2 (2-acylglycerophosphoglycerol, n-C16:1) (EC 3.1.1.5), encoded by WP_000487654.1 or WEQ_RS03735. MetaNetX MNXR94225.
- 2-Acyl-sn-glycero-3-phosphoglycerol (n-C18:0) + H2O → Glycerophosphoglycerol + H+ + octadecanoate (n-C18:0) in the cytosol. Lysophospholipase L2 (2-acylglycerophosphoglycerol, n-C18:0) (EC 3.1.1.5), encoded by WEQ_RS03735 or WP_000487654.1. MetaNetX MNXR94226.
- 2-Acyl-sn-glycero-3-phosphoglycerol (n-C18:1) + H2O → Glycerophosphoglycerol + H+ + octadecenoate (n-C18:1) in the cytosol. Lysophospholipase L2 (2-acylglycerophosphoglycerol, n-C18:1) (EC 3.1.1.5), encoded by WP_000487654.1 or WEQ_RS03735. MetaNetX MNXR94227.
- H2O + Serine phosphoethanolamine ⇌ O-phosphonatoethanaminium(1-) + H+ + L-serine in the cytosol. Serine-phosphoethanolamine ethanolaminephosphohydrolase, encoded by WEQ_RS07600.
- CTP + O-phosphonatoethanaminium(1-) + H+ → CDP-ethanolamine(1-) + Diphosphate in the cytosol. Phosphoethanolamine Cytidyltransferase (EC 2.7.7.14), encoded by WEQ_RS19470. Rhea 24595; KEGG R02038; MetaNetX MNXR102498.
- 1-alkyl 2-acylglycerol + CDP-ethanolamine(1-) + H+ → 1-alkyl 2-acylglycerol 3-phosphoethanolamine + CMP + H2O in the cytosol. Alkyl Acylglycerol Phosphoethanolamine Transferase, encoded by WEQ_RS00560 or WP_000964131.1.
- S-Adenosyl-L-methionine + O-phosphonatoethanaminium(1-) ⇌ N-methylethanolaminium phosphate(1-) + S-Adenosyl-L-homocysteine + H+ in the cytosol. S-Adenosyl-L-Methionine:Ethanolamine-Phosphate N-Methyltransferase (EC 2.1.1.103), encoded by WP_000139044.1. KEGG R02037; MetaNetX MNXR105345.
- N-methylethanolaminium phosphate(1-) + CTP + H+ ⇌ CDP-N-methylethanolamine + Diphosphate in the cytosol. CTP:N-methylethanolamine-phosphate cytidylyltransferase, encoded by WEQ_RS09235 or WP_000246138.1.